Methylobacterium_sp__Leaf85_SEED_model (roschlec/phdproject): Propanoate metabolism
Organism: Methylobacterium sp. Leaf85
8 reactions and 11 genes.
The model file names no subsystems; reactions are grouped by the subsystem or pathway that their identifiers have in BiGG, VMH, KEGG or MetaCyc, so a group may be only a fragment of its pathway.

reaction | equation | compartment | EC | gene rule | PMID
rxn00678_c0: (S)-2-Methyl-3-oxopropanoyl-CoA:pyruvate carboxyltransferase | Pyruvate + D-methylmalonyl-CoA <=> Oxaloacetate + Propionyl-CoA | cytosol_0 | 2.1.3.1 | fig|1736241.4.peg.4562 | -
rxn00258_c0: Malonyl CoA pyruvate carboxytransferase | Pyruvate + Malonyl-CoA <=> Acetyl-CoA + Oxaloacetate | cytosol_0 | 2.1.3.1 | fig|1736241.4.peg.4562 | -
rxn00990_c0: Acetoacetyl-CoA:acetate CoA-transferase | Acetate + Acetoacetyl-CoA <=> Acetyl-CoA + Acetoacetate | cytosol_0 | 2.8.3.-, 2.8.3.8 | fig|1736241.4.peg.114 and unknown gene | -
rxn00669_c0: Propanoate:CoA ligase (ADP-forming) | ATP + CoA + Propionate <=> ADP + Phosphate + Propionyl-CoA | cytosol_0 | 6.2.1.13 | unknown gene and (fig|1736241.4.peg.305 or fig|1736241.4.peg.1343 or fig|1736241.4.peg.2174 or fig|1736241.4.peg.771 or fig|1736241.4.peg.2812) | -
rxn00532_c0: 3 oxopropanoate NADP oxidoreductase CoA malonylating | NADP + CoA + 3-Oxopropanoate <=> NADPH + H+ + Malonyl-CoA | cytosol_0 | 1.2.1.-, 1.2.1.18, 1.2.1.75 | fig|1736241.4.peg.3682 or fig|1736241.4.peg.3681 or fig|1736241.4.peg.3684 | -
rxn00986_c0: ATP propanoate adenylyltransferase | PPi + Propionyladenylate => ATP + Propionate | cytosol_0 | 6.2.1.1, 6.2.1.17 | fig|1736241.4.peg.2812 or fig|1736241.4.peg.771 or fig|1736241.4.peg.2174 or fig|1736241.4.peg.1343 or fig|1736241.4.peg.305 | -
rxn00675_c0: Propionyladenylate CoA propionyltransferase | CoA + Propionyladenylate => AMP + H+ + Propionyl-CoA | cytosol_0 | 6.2.1.1, 6.2.1.17 | fig|1736241.4.peg.2174 or fig|1736241.4.peg.2812 or fig|1736241.4.peg.771 or fig|1736241.4.peg.305 or fig|1736241.4.peg.1343 | -
rxn00741_c0: 2-Hydroxybutyrate:NAD+ oxidoreductase | NAD + 2-Hydroxybutyrate <=> NADH + H+ + 2-Oxobutyrate | cytosol_0 | 1.1.1.27 | fig|1736241.4.peg.2594 | -

Genes: fig|1736241.4.peg.4562, fig|1736241.4.peg.3682, fig|1736241.4.peg.3681, fig|1736241.4.peg.3684, fig|1736241.4.peg.2812, fig|1736241.4.peg.771, fig|1736241.4.peg.2174, fig|1736241.4.peg.1343, fig|1736241.4.peg.305, fig|1736241.4.peg.114, fig|1736241.4.peg.2594